AGORA2 Staphylococcus aureus M0529: Drug metabolism
Organism: Staphylococcus aureus M0529
7 reactions and 4 genes.

1. 5-aminosalicylic acid acetylation (AC5ASAe)
   5-Aminosalicylic Acid (Mesalamine) [extracellular space] + Acetyl-CoA [cytosol] => N-Acetyl-5-Aminosalicylic Acid [extracellular space] + CoA [cytosol]
   Genes: 1158462.3.702_49.peg

2. Glycerone Phosphate Phosphohydrolase (Fostamatinib) (ALKP_R788e)
   O2 [extracellular space] + R788 (Fostamatinib) [extracellular space] => CO2 [extracellular space] + H+ [cytosol] + phosphate [cytosol] + R406 [extracellular space]
   Genes: 1158462.3.631.peg

3. Chloramphenicol Microbiota nitroreduction (CAP_NR)
   Chloramphenicol + H+ + NADPH <=> H2O + NADP+ + Nitrosochloramphenicol  (cytosol)
   Genes: 1158462.3.525.peg

4. Clonazepam Microbiota nitroreduction (CZP_NR)
   Clonazepam + 3 H+ + 3 NADPH <=> 7-Aminoclonazepam + 2 H2O + 3 NADP+  (cytosol)
   Genes: 1158462.3.525.peg

5. Cytidine Deaminase (Gemcitabine) (DFDCYTDD)
   Gemcitabine + H2O + H+ => 2,2-Difluorodeoxyuridine + Ammonium  (cytosol)
   Genes: 1158462.3.2297.peg

6. 5-aminosalicylic acid acetylation (ISNZDAe)
   Acetyl-CoA [cytosol] + Isoniazid [extracellular space] <=> N-Acetylisoniazid [extracellular space] + CoA [cytosol]
   Genes: 1158462.3.702_49.peg

7. Nitrazepam Microbiota nitroreduction (NZP_NR)
   3 H+ + 3 NADPH + Nitrazepam, Benzalin, Neozepam <=> 7-Amino Nitrozepam + 2 H2O + 3 NADP+  (cytosol)
   Genes: 1158462.3.525.peg

Genes: 1158462.3.702_49.peg, 1158462.3.631.peg, 1158462.3.525.peg, 1158462.3.2297.peg